SRR9220047.asm1 (Gibbons-Lab/2021_microbiome_course_data): Glyoxylate Metabolism
Organism: an organism or community that the file does not name
4 reactions and 4 genes.
The model file names no subsystems; reactions are grouped by the subsystem or pathway that their identifiers have in BiGG, VMH, KEGG or MetaCyc, so a group may be only a fragment of its pathway.

reaction | equation | compartment | EC | gene rule | PMID
GLXCL: Glyoxalate carboligase | 2 Glyoxylate + H+ -> 2-Hydroxy-3-oxopropanoate + CO2 | cytosol | 4.1.1.47 | k141_12_3 | -
GLYCK: Glycerate kinase | ATP + (R)-Glycerate -> 3-Phospho-D-glycerate + ADP + H+ | cytosol | 2.7.1.31 | k141_22_50 | -
GLYCLTDx: Glycolate dehydrogenase (NAD) | Glyoxylate + H+ + NADH -> Glycolate + NAD+ | cytosol | 1.1.1.26, 1.1.1.29, 1.1.1.79 | k141_2_8 or k141_68_49 | -
GLYCLTDy: Glycolate dehydrogenase (NADP) | Glyoxylate + H+ + NADPH -> Glycolate + NADP+ | cytosol | 1.1.1.79 | k141_2_8 | -

Genes: k141_12_3, k141_22_50, k141_2_8, k141_68_49